One subsystem of EMBL GEMs Beduini massiliensis GM1, a genome-scale metabolic model of Beduini massiliensis GM1: 4 reactions and 3 genes.
The model file names no subsystems; reactions are grouped by the subsystem or pathway that their identifiers have in BiGG, VMH, KEGG or MetaCyc, so a group may be only a fragment of its pathway.

1. DCMP deaminase, EC 3.5.4.12
   DCMP + H+ + H2O <=> DUMP + Ammonium  (cytosol)
   Genes: WP_041138697.1

2. Pyrimidine-nucleoside phosphorylase (cytosine), EC 2.4.2.2
   Cytosine + Alpha-D-Ribose 1-phosphate => Cytidine + Phosphate  (cytosol)
   Genes: WP_041139315.1

3. ITP:cytidine 5'-phosphotransferase, EC 2.7.1.48
   Cytidine + ITP => CMP + H+ + IDP  (cytosol)
   Genes: WP_041138222.1

4. Uridine kinase (ITP:Uridine), EC 2.7.1.48
   ITP + Uridine => H+ + IDP + UMP  (cytosol)
   Genes: WP_041138222.1

Genes: WP_041138697.1, WP_041138222.1, WP_041139315.1

Subsystem: Pyrimidine metabolism